Reactions with no subsystem in an organism or community that the file does not name (part 2 of 2)
Subsystem of TRUNC_070 (petemeng/metagenomics-best-practices), a genome-scale metabolic model of an organism or community that the file does not name. It holds 277 reactions and 36 genes.

reaction | equation | compartment | EC | gene rule | PMID
rxn08956_c0: molybdate transport via diffusion (extracellular to periplasm) | Molybdate [cytosol] <-> Molybdate [extracellular space] | several | - | - | -
rxn08966_c0: nitrious oxide transport via diffusion (extracellular to periplasm) | Nitrous oxide [cytosol] <-> Nitrous oxide [extracellular space] | several | - | - | -
rxn09169_c0: propanal transport via diffusion (extracellular to periplasm) | Propanal [cytosol] <-> Propanal [extracellular space] | several | - | - | -
rxn09317_c0: Trimethylamine N-oxide transport via diffusion (extracellular to periplasm) | (CH3)3NO [cytosol] <-> (CH3)3NO [extracellular space] | several | - | - | -
rxn10470_c0: Methanethiol Transport | MTTL [extracellular space] <-> MTTL [cytosol] | several | - | - | -
rxn10471_c0: Methane Transport | Methane [extracellular space] <-> Methane [cytosol] | several | - | - | -
rxn10480_c0: CO transporter via diffusion | H+ [extracellular space] + CO [cytosol] <-> H+ [cytosol] + CO [extracellular space] | several | - | - | -
rxn10570_c0: Methanol diffusion | Methanol [extracellular space] <-> Methanol [cytosol] | several | - | - | -
rxn00430_c0: methanol:NAD+ oxidoreductase | NAD + Methanol <-> H+ + NADH + Formaldehyde | cytosol | 1.1.1.244 | - | -
rxn08461_c0: formaldehyde transport via diffusion (extracellular to periplasm) | Formaldehyde [cytosol] <-> Formaldehyde [extracellular space] | several | - | - | -
rxn10577_c0: Nitrogen exchange, diffusion | N2 [extracellular space] <-> N2 [cytosol] | several | - | - | -
rxn31154_c0: Ex16 | hn [extracellular space] <-> hn [cytosol] | several | - | - | -
rxn39175_c0: TrnRxn_cpd03662 | n-Butanol [cytosol] <-> n-Butanol [extracellular space] | several | - | - | -
rxn90022_c0: Acetone diffusion | Acetone [cytosol] <-> Acetone [extracellular space] | several | - | - | -
rxn90023_c0 | 1,3-Propanediol [cytosol] <-> 1,3-Propanediol [extracellular space] | several | - | - | -
rxn90147_c0: skatole diffusion | Skatole [extracellular space] <-> Skatole [cytosol] | several | - | - | -
rxn00102_c0: carbonate hydro-lyase (carbon-dioxide-forming) | H+ + H2CO3 <-> CO2 + H2O | cytosol | 4.2.1.1 | - | -
rxn00461_c0: Phosphoenolpyruvate:UDP-N-acetyl-D-glucosamine 1-carboxyvinyl-transferase | Phosphoenolpyruvate + UDP-N-acetylglucosamine -> Phosphate + UDP-N-acetylglucosamine enolpyruvate | cytosol | 2.5.1.7 | - | -
rxn02284_c0: UDP-N-acetylmuramate:NADP+ oxidoreductase | H+ + NADH + UDP-N-acetylglucosamine enolpyruvate -> NAD + UDP-MurNAc | cytosol | 1.1.1.158, 1.3.1.98 | - | -
rxn01117_c0: D-arabinose-5-phosphate aldose-ketose-isomerase | D-Arabinose5-phosphate <-> D-Ribulose5-phosphate | cytosol | 5.3.1.13 | - | -
rxn05144_c0: Pyridoxal 5-phosphate synthase | L-Glutamine + D-Ribulose5-phosphate + Glyceraldehyde3-phosphate -> H+ + 3 H2O + Phosphate + L-Glutamate + Pyridoxal phosphate | cytosol | 4.3.3.6 | - | -
rxn01204_c0: 4-Aminobutanoate:2-oxoglutarate aminotransferase | 2-Oxoglutarate + GABA <-> L-Glutamate + 4-Oxobutanoate | cytosol | 2.6.1.19 | - | -
rxn00193_c0: glutamate racemase | L-Glutamate <-> D-Glutamate | cytosol | 5.1.1.3 | - | -
rxn05298_c0: Na+/glutamate symport | Na+ [extracellular space] + L-Glutamate [extracellular space] <-> L-Glutamate [cytosol] + Na+ [cytosol] | several | - | - | -
rxn10626_c0: 2-succinyl-6-hydroxy-2,4-cyclohexadiene-1-carboxylate synthase | 4-Oxobutanoate + Isochorismate -> Pyruvate + SHCHC | cytosol | - | - | -
rxn02832_c0: (1R,6R)-6-hydroxy-2-succinylcyclohexa-2,4-diene-1-carboxylate hydrolyase (2-succinylbenzoate-forming) | SHCHC -> H2O + Succinylbenzoate | cytosol | 4.2.1.113 | - | -
rxn02831_c0: O-Succinylbenzoate:CoA ligase (AMP-forming) | ATP + CoA + Succinylbenzoate -> H+ + AMP + PPi + Succinylbenzoyl-CoA | cytosol | 6.2.1.26 | - | -
rxn02898_c0: O-Succinylbenzoyl-CoA 1,4-dihydroxy-2-naphthoate-lyase | Succinylbenzoyl-CoA -> CoA + 1-4-Dihydroxy-2-naphthoate | cytosol | 4.1.3.36 | - | -
rxn08333_c0: 1,4-dihydroxy-2-naphthoate octaprenyltransferase | Farnesylfarnesylgeraniol + 1-4-Dihydroxy-2-naphthoate -> CO2 + PPi + 2-Demethylmenaquinol 8 | cytosol | 2.5.1.74 | - | -
rxn01207_c0: 4-methyl-2-oxopentanoate:NAD+ oxidoreductase (CoA-mehtylpropanoylating) | NAD + CoA + 4MOP -> CO2 + NADH + Isovaleryl-CoA | cytosol | 1.2.1.25 | - | -
rxn05275_c0: b-ketoacyl synthetase (Iso-C17:0) | 17 H+ + 12 NADPH + 6 Malonyl-CoA + Isovaleryl-CoA -> 6 CO2 + 5 H2O + 12 NADP + 7 CoA + fa11 | cytosol | - | - | -
rxn01255_c0: 5-O-(1-Carboxyvinyl)-3-phosphoshikimate phosphate-lyase (chorismate-forming) | 5-O--1-Carboxyvinyl-3-phosphoshikimate -> Phosphate + Chorismate | cytosol | 4.2.3.5 | - | -
rxn01258_c0: Chorismate hydroxymutase | Chorismate <-> Isochorismate | cytosol | 5.4.4.2, 5.4.99.6 | - | -
rxn02264_c0: Hydroxymethylbilane hydro-lyase(cyclizing) | Hydroxymethylbilane <-> H2O + UroporphyrinogenIII | cytosol | 4.2.1.75 | - | -
rxn02287_c0: S-Adenosyl-L-methionine:uroporphyrin-III C-methyltransferase | 2 S-Adenosyl-L-methionine + UroporphyrinogenIII <-> H+ + 2 S-Adenosyl-homocysteine + Precorrin 2 | cytosol | 2.1.1.107 | - | -
rxn13395_c0: sirohydrochlorin dehydrogenase | NADP + Precorrin 2 <-> 2 H+ + NADPH + Sirohydrochlorin | cytosol | - | - | -
rxn02269_c0: (S)-3-methyl-2-oxopentanoate:NAD+ 2-oxidoreductase (CoA-methylbutanoylating) | NAD + CoA + 3MOP -> CO2 + NADH + 2-Methylbutyryl-CoA | cytosol | 1.2.1.25 | - | -
rxn05276_c0: b-ketoacyl synthetase (Anteiso-C17:0) | 17 H+ + 12 NADPH + 6 Malonyl-CoA + 2-Methylbutyryl-CoA -> 6 CO2 + 5 H2O + 12 NADP + 7 CoA + fa12 | cytosol | - | - | -
rxn02331_c0: phosphoenolpyruvate:D-arabinose-5-phosphate C-(1-carboxyvinyl)transferase (phosphate-hydrolysing, 2-carboxy-2-oxoethyl-forming) | H2O + Phosphoenolpyruvate + D-Arabinose5-phosphate -> Phosphate + 3-Deoxy-D-manno-octulosonate8-phosphate | cytosol | 2.5.1.55, 4.1.2.16 | - | -
rxn02404_c0: 3-Deoxy-D-manno-octulosonate-8-phosphate 8-phosphohydrolase | H2O + 3-Deoxy-D-manno-octulosonate8-phosphate -> Phosphate + KDO | cytosol | 3.1.3.45 | - | -
rxn02374_c0: L-glutamate 5-semialdehyde dehydratase (spontaneous) | L-Glutamate5-semialdehyde -> H+ + H2O + 1-Pyrroline-5-carboxylate | cytosol | - | - | -
rxn00929_c0: L-Proline:NAD+ 5-oxidoreductase | 2 H+ + NADH + 1-Pyrroline-5-carboxylate -> NAD + L-Proline | cytosol | 1.5.1.2 | - | -
rxn05221_c0: Na+/Proline-L symporter | Na+ [extracellular space] + L-Proline [extracellular space] <-> Na+ [cytosol] + L-Proline [cytosol] | several | - | - | -
rxn13741_c0: proline oxidase | L-Proline + Ubiquinone-8 -> H+ + Ubiquinol-8 + 1-Pyrroline-5-carboxylate | cytosol | 1.5.1.2 | - | -
rxn00503_c0: (S)-1-pyrroline-5-carboxylate:NAD+ oxidoreductase | 2 H2O + NAD + 1-Pyrroline-5-carboxylate -> H+ + NADH + L-Glutamate | cytosol | 1.2.1.88 | - | -
rxn02504_c0: 2-amino-4-hydroxy-6-(D-erythro-1,2,3-trihydroxypropyl)-7,8-dihydropteridine glycolaldehyde-lyase | Dihydroneopterin -> Glycolaldehyde + 6-hydroxymethyl dihydropterin | cytosol | 4.1.2.25 | - | -
rxn03182_c0: CMP-3-deoxy-D-manno-oct-2-ulosonate:lipid IVA 3-deoxy-D-manno-oct-2-ulosonate transferase | CMP-KDO + Lipid IV(A) -> H+ + CMP + KDO-lipid IV(A) | cytosol | 2.4.99.12 | - | -
rxn03439_c0: CMP-3-deoxy-D-manno-oct-2-ulosonate:(KDO)-lipid IVA 3-deoxy-D-manno-oct-2-ulosonate transferase | CMP-KDO + KDO-lipid IV(A) -> H+ + CMP + kdo2-lipid iva | cytosol | 2.4.99.13 | - | -
rxn06865_c0: Endotoxin Synthesis (lauroyl transferase) | Dodecanoyl-ACP + kdo2-lipid iva -> ACP + Lauroyl-KDO2-lipid IV(A) | cytosol | 2.3.1.-, 2.3.1.241 | - | -
rxn06848_c0: Endotoxin Synthesis (myristoyl transferase) | Myristoyl-ACP + Lauroyl-KDO2-lipid IV(A) -> ACP + kdo2-lipid a | cytosol | 2.3.1.- | - | -
rxn08710_c0: heptosyltransferase I (LPS core synthesis) | ADP-L-glycero-D-manno-heptose + kdo2-lipid a -> ADP + heptosyl-kdo2-lipidA | cytosol | 2.4.-.- | - | -
rxn08711_c0: heptosyltransferase II (LPS core synthesis) | ADP-L-glycero-D-manno-heptose + heptosyl-kdo2-lipidA <-> ADP + heptosyl-heptosyl-kdo2-lipidA | cytosol | 2.-.-.- | - | -
rxn08708_c0: LPS heptose kinase I (LPS core synthesis) | ATP + heptosyl-heptosyl-kdo2-lipidA -> H+ + ADP + phospho-heptosyl-heptosyl-kdo2-lipidA | cytosol | - | - | -
rxn08712_c0: heptosyltransferase III (LPS core synthesis) | ADP-L-glycero-D-manno-heptose + phospho-heptosyl-heptosyl-kdo2-lipidA <-> ADP + heptosyl-phospho-heptosyl-heptosyl-kdo2-lipidA | cytosol | - | - | -
rxn08709_c0: LPS heptose kinase II (LPS core synthesis) | ATP + heptosyl-phospho-heptosyl-heptosyl-kdo2-lipidA -> H+ + ADP + phospho-heptosyl-phospho-heptosyl-heptosyl-kdo2-lipidA | cytosol | - | - | -
rxn08954_c0: 3-deoxy-D-manno-octulosonic acid transferase III (LPS core biosynthesis) | CMP-KDO + phospho-heptosyl-phospho-heptosyl-heptosyl-kdo2-lipidA -> H+ + CMP + kdo-phospho-heptosyl-phospho-heptosyl-heptosyl-kdo2-lipidA | cytosol | - | - | -
rxn09225_c0: rhamnosyltransferase I (LPS core biosynthesis) | 4 H+ + kdo-phospho-heptosyl-phospho-heptosyl-heptosyl-kdo2-lipidA + dTDP-rhamnose -> dTDP + inner core oligosaccharide lipid A | cytosol | - | - | -
rxn08618_c0: glucosyltransferase I (LPS core synthesis) | UDP-glucose + inner core oligosaccharide lipid A -> 4 H+ + UDP + glucosyl-inner core oligosaccharide lipid A | cytosol | - | - | -
rxn08583_c0: galactosyltransferase I (LPS core synthesis) | UDP-glucose + glucosyl-inner core oligosaccharide lipid A <-> UDP + galactosyl-glucosyl-inner core oligosaccharide lipid A | cytosol | - | - | -
rxn08619_c0: glucosyltransferase II (LPS core synthesis) | UDP-glucose + galactosyl-glucosyl-inner core oligosaccharide lipid A <-> UDP + glucosyl-galactosyl-glucosyl-inner core oligosaccharide lipid A | cytosol | - | - | -
rxn08620_c0: glucosyltransferase III (LPS core synthesis) | UDP-glucose + glucosyl-galactosyl-glucosyl-inner core oligosaccharide lipid A <-> UDP + glucosyl-glucosyl-galactosyl-glucosyl-inner core oligosaccharide lipid A | cytosol | - | - | -
rxn08713_c0: heptosyltransferase IV (LPS core synthesis) | ADP-L-glycero-D-manno-heptose + glucosyl-glucosyl-galactosyl-glucosyl-inner core oligosaccharide lipid A <-> ADP + core oligosaccharide lipid A | cytosol | - | - | -
rxn03536_c0: Adenosyl cobinamide kinase | ATP + Adenosyl cobinamide -> H+ + ADP + Adenosyl cobinamide phosphate | cytosol | 2.7.1.156 | - | -
rxn03537_c0: Adenosyl cobinamide phosphate guanyltransferase | GTP + Adenosyl cobinamide phosphate <-> PPi + Adenosylcobinamide-GDP | cytosol | 2.7.7.62 | - | -
rxn03917_c0: D-glycero-beta-D-manno-heptose-7-phosphate aldose-ketose-isomerase | Sedoheptulose7-phosphate <-> D-Glycero-D-manno-heptose7-phosphate | cytosol | 5.3.1.28 | - | -
rxn03918_c0: ATP:D-glycero-beta-D-manno-heptose 7-phosphate 1-phosphotransferase | ATP + D-Glycero-D-manno-heptose7-phosphate -> H+ + ADP + D-Glycero-D-manno-heptose1-7-bisphosphate | cytosol | 2.7.1.167 | - | -
rxn03919_c0: D-glycero-beta-D-manno-heptose 1,7-bisphosphate 7-phosphohydrolase | H2O + D-Glycero-D-manno-heptose1-7-bisphosphate -> Phosphate + D-Glycero-D-manno-heptose1-phosphate | cytosol | 3.1.3.82 | - | -
rxn03916_c0: ATP:D-glycero-beta-D-manno-heptose 1-phosphate adenylyltransferase | ATP + D-Glycero-D-manno-heptose1-phosphate <-> PPi + ADP-D-glycero-D-manno-heptose | cytosol | 2.7.7.70 | - | -
rxn03511_c0: ADP-D-glycero-D-manno-heptose 6-epimerase | ADP-D-glycero-D-manno-heptose <-> ADP-L-glycero-D-manno-heptose | cytosol | 5.1.3.20 | - | -
rxn04662_c0: shikimate:NAD+ 3-oxidoreductase | NAD + Shikimate <-> H+ + NADH + 3-Dehydroshikimate | cytosol | 1.1.1.-, 1.1.1.282 | - | -
rxn05224_c0: Riboflavin permease | Riboflavin [extracellular space] <-> Riboflavin [cytosol] | several | - | - | -
rxn05722_c0: Trimetaphosphate transport in via proton symport | H+ [extracellular space] + Thiamine phosphate [extracellular space] <-> H+ [cytosol] + Thiamine phosphate [cytosol] | several | - | - | -
rxn06729_c0: (R)-3-Hydroxytetradecanoly-[acyl-carrier-protein]:UDP-N-acetyl-glucosamine 3-O-(3-hydroxytetradecanoyl)transferase | UDP-N-acetylglucosamine + HMA -> ACP + UDP-3-O-(beta-hydroxymyristoyl)-N-acetylglucosamine | cytosol | 2.3.1.129 | - | -
rxn08233_c0: Chloride/proton antiport | H+ [cytosol] + 2 Cl- [extracellular space] <-> H+ [extracellular space] + 2 Cl- [cytosol] | several | - | - | -
rxn09037_c0: (2E,6E)-farnesyl-diphosphate:isopentenyl-diphosphate farnesyltranstransferase (adding 5 isopentenyl units) | Farnesyldiphosphate + 5 Isopentenyldiphosphate -> 5 H+ + 5 PPi + Farnesylfarnesylgeraniol | cytosol | 2.5.1.90 | - | -
rxn09665_c0: Transport of adenosine 3',5'-bisphosphate, extracellular | Adenosine 3-5-bisphosphate [extracellular space] <-> Adenosine 3-5-bisphosphate [cytosol] | several | - | - | -
rxn12552_c0: Gly-Met transport via proton symport | H+ [extracellular space] + Gly-Met [extracellular space] <-> H+ [cytosol] + Gly-Met [cytosol] | several | - | - | -
rxn12635_c0: aminopeptidase | H2O + Gly-Met -> L-Methionine + Glycine | cytosol | 3.4.13.18 | - | -
rxn00599_c0: Succinyl-CoA:glycine C-succinyl-transferase(decarboxylating) | H+ + Glycine + Succinyl-CoA -> CO2 + 5-Aminolevulinate + CoA | cytosol | 2.3.1.37 | - | -
rxn12554_c0: Taurine transport via proton symport | H+ [extracellular space] + Taurine [extracellular space] <-> H+ [cytosol] + Taurine [cytosol] | several | - | - | -
rxn12616_c0: ala-L-Thr-L transport via proton symport | H+ [extracellular space] + ala-L-Thr-L [extracellular space] <-> H+ [cytosol] + ala-L-Thr-L [cytosol] | several | - | - | -
rxn12644_c0: methionyl aminopeptidase | H2O + ala-L-Thr-L -> L-Alanine + L-Threonine | cytosol | - | - | -
rxn05300_c0: THRt2 | H+ [extracellular space] + L-Threonine [extracellular space] <-> H+ [cytosol] + L-Threonine [cytosol] | several | - | - | -
rxn12850_c0: Gly-Phe ABC transporters | H2O [cytosol] + ATP [cytosol] + Gly-Phe [extracellular space] -> H+ [cytosol] + ADP [cytosol] + Phosphate [cytosol] + Gly-Phe [cytosol] | several | 3.A.1.5.- | - | -
rxn12846_c0: Gly-Phe aminopeptidase | H2O + Gly-Phe -> Glycine + L-Phenylalanine | cytosol | 3.4.11.2 | - | -
rxn05306_c0: PHEt6 | H+ [extracellular space] + L-Phenylalanine [extracellular space] <-> H+ [cytosol] + L-Phenylalanine [cytosol] | several | 2.A.3.1.- | - | -
rxn12851_c0: Gly-Try ABC transporters | H2O [cytosol] + ATP [cytosol] + Gly-Tyr [extracellular space] -> H+ [cytosol] + ADP [cytosol] + Phosphate [cytosol] + Gly-Tyr [cytosol] | several | 3.A.1.5.- | - | -
rxn12847_c0: Gly-Try aminopeptidase | H2O + Gly-Tyr -> Glycine + L-Tyrosine | cytosol | 3.4.11.2 | - | -
rxn15874_c0: dTDP-6-deoxy-L-mannose:NADP+ 4-oxidoreductase (3,5-epimerizing) | NADP + dTDP-rhamnose <-> H+ + NADPH + dTDP-4-oxo-6-deoxy-D-glucose | cytosol | 1.1.1.- | - | -
rxn90071_c0: methylene tetrahydrofolate reductase (bifurcating) | 2 NAD + 5-Methyltetrahydrofolate + 2 Reducedferredoxin <-> 2 NADH + 5-10-Methylenetetrahydrofolate + 2 Oxidizedferredoxin | cytosol | - | - | -
rxn05147_c0: D-Glucose-ABC transport | H2O [cytosol] + ATP [cytosol] + D-Glucose [extracellular space] -> H+ [cytosol] + ADP [cytosol] + Phosphate [cytosol] + D-Glucose [cytosol] | several | 7.5.2.- | - | -
rxn05625_c0: nitrite transport in via proton symport, reversible | Nitrite [extracellular space] + H+ [extracellular space] <-> H+ [cytosol] + Nitrite [cytosol] | several | - | - | -
rxn01476_c0: 6-Phospho-D-glucono-1,5-lactone lactonohydrolase | H2O + 6-phospho-D-glucono-1-5-lactone -> H+ + 6-Phospho-D-gluconate | cytosol | 3.1.1.31 | - | -
rxn00105_c0: ATP:nicotinamide-nucleotide adenylyltransferase | ATP + Nicotinamide ribonucleotide <-> NAD + PPi | cytosol | 2.7.7.18 | - | -
rxn00256_c0: acetyl-CoA:oxaloacetate C-acetyltransferase (thioester-hydrolysing) | H2O + Acetyl-CoA + Oxaloacetate -> H+ + CoA + Citrate | cytosol | 2.3.3.3, 2.3.3.16, 2.3.3.1 | - | -
rxn05211_c0: Transport of citrate, extracellular | 3 H+ [extracellular space] + Citrate [extracellular space] <-> 3 H+ [cytosol] + Citrate [cytosol] | several | 2.A.1.6.- | - | -
rxn00711_c0: UMP:diphosphate phospho-alpha-D-ribosyltransferase | PRPP + Uracil -> H+ + PPi + UMP | cytosol | 2.4.2.9 | - | -
rxn01303_c0: Acetyl-CoA:L-homoserine O-acetyltransferase | Acetyl-CoA + L-Homoserine -> CoA + O-Acetyl-L-homoserine | cytosol | 2.3.1.31 | - | -
rxn06991_c0: (E)-4-hydroxy-3-methylbut-2-en-1-yl-diphosphate:protein-disulfide | 2-C-methyl-D-erythritol2-4-cyclodiphosphate + Protein dithiol -> H2O + 1-Hydroxy-2-methyl-2-butenyl 4-diphosphate + Protein disulfide | cytosol | 1.17.7.1 | - | -
rxn01802_c0: Glutaryl-CoA:(acceptor) 2,3-oxidoreductase (decarboxylating) | H+ + FAD + Glutaryl-CoA -> CO2 + FADH2 + Crotonyl-CoA | cytosol | 1.3.8.6 | - | -
rxn05307_c0: SERt2 | H+ [extracellular space] + L-Serine [extracellular space] <-> H+ [cytosol] + L-Serine [cytosol] | several | 2.A.42.-.- | - | -
rxn00048_c0: 6,7-Dimethyl-8-(1-D-ribityl)lumazine:6,7-dimethyl-8-(1-D-ribityl)lumazine 2,3-butanediyltransferase | H+ + 2 6-7-Dimethyl-8--1-D-ribityllumazine -> Riboflavin + 4--1-D-Ribitylamino-5-aminouracil | cytosol | 2.5.1.9 | - | -
rxn05299_c0: HISt2 | H+ [extracellular space] + L-Histidine [extracellular space] <-> H+ [cytosol] + L-Histidine [cytosol] | several | - | - | -
rxn05559_c0: formate transport in via proton symport | H+ [extracellular space] + Formate [extracellular space] <-> H+ [cytosol] + Formate [cytosol] | several | - | - | -
rxn07476_c0: UDP-4-deoxy-4-formamido-L-arabinose:undecaprenyl-phosphate 4-deoxy-4-formamido-L-arabinosyltransferase | H+ + Undecaprenylphosphate + UDP-L-Ara4FN <-> UDP + Undecaprenyl phosphate alpha-L-Ara4FN | cytosol | 2.4.2.53 | - | -
rxn13794_c0: 4-Aminobutyrate transport via ABC system | H2O [cytosol] + ATP [cytosol] + GABA [extracellular space] -> H+ [cytosol] + ADP [cytosol] + Phosphate [cytosol] + GABA [cytosol] | several | - | - | -
rxn08097_c0: L-alanine transport via ABC system (periplasm) | H2O [cytosol] + ATP [cytosol] + L-Alanine [extracellular space] -> H+ [cytosol] + ADP [cytosol] + Phosphate [cytosol] + L-Alanine [cytosol] | several | 3.6.3.22 | - | -
rxn05217_c0: Aspartate-H+ symport | H+ [extracellular space] + L-Aspartate [extracellular space] <-> H+ [cytosol] + L-Aspartate [cytosol] | several | - | - | -
rxn08318_c0: Fatty acid (dodecanoate) transport via facilitated irreversible diffusion (extracellular to periplasm) | ddca [cytosol] <-> ddca [extracellular space] | several | - | - | -
rxn02484_c0: ATP:4-amino-5-hydroxymethyl-2-methylpyrimidine 5-phosphotransferase | ATP + Toxopyrimidine -> H+ + ADP + 4-Amino-5-phosphomethyl-2-methylpyrimidine | cytosol | 2.7.1.49 | - | -
rxn00671_c0: 2-Methyl-3-oxopropanoate:NAD+ oxidoreductase (CoA-propanoylating) | NAD + CoA + 3-Oxo-2-methylpropanoate -> CO2 + NADH + Propionyl-CoA | cytosol | 1.2.1.27 | - | -
rxn05155_c0: ATP phosphohydrolase (polar-amino-acid-importing) | H2O [cytosol] + ATP [cytosol] + L-Glutamine [extracellular space] -> H+ [cytosol] + ADP [cytosol] + Phosphate [cytosol] + L-Glutamine [cytosol] | several | 3.6.3.21, 7.4.2.1 | - | -
rxn03084_c0: 5'-Phosphoribosylformylglycinamide:L-glutamine amido-ligase (ADP-forming) | H2O + ATP + L-Glutamine + N-Formyl-GAR -> H+ + ADP + Phosphate + L-Glutamate + 5'-Phosphoribosylformylglycinamidine | cytosol | 6.3.5.3 | - | -
rxn10862_c0: ATP phosphohydrolase (polar-amino-acid-importing) | H2O [cytosol] + ATP [cytosol] + Glycine [extracellular space] -> H+ [cytosol] + ADP [cytosol] + Phosphate [cytosol] + Glycine [cytosol] | several | 3.6.3.21 | - | -
rxn14126_c0: Z-farnesyl diphosphate synthase | H+ + Isopentenyldiphosphate + Geranyldiphosphate -> PPi + (2Z,6E)-Farnesyl diphosphate | cytosol | 2.5.1.68 | - | -
rxn01419_c0: (1R,2S)-1-hydroxybutane-1,2,4-tricarboxylate:NAD+ oxidoreductase (decarboxylating) | NAD + Homoisocitrate -> CO2 + NADH + 2-Oxoadipate | cytosol | 1.1.1.87, 1.1.1.286 | - | -
rxn02466_c0: 2-Hydroxybutane-1,2,4-tricarboxylate hydro-lyase | Homocitrate <-> H2O + cis-Homoaconitate | cytosol | 4.2.1.114 | - | -
rxn03034_c0: Homoisocitrate hydro-lyase | Homoisocitrate <-> H2O + cis-Homoaconitate | cytosol | 4.2.1.114 | - | -
rxn05493_c0: Transport of a-ketoglutarate, extracellular | 2 H+ [extracellular space] + 2-Oxoglutarate [extracellular space] <-> 2 H+ [cytosol] + 2-Oxoglutarate [cytosol] | several | 2.A.1.6.- | - | -
rxn03004_c0: 10-Formyltetrahydrofolate:5'-phosphoribosylglycinamide formyltransferase | 10-Formyltetrahydrofolate + GAR <-> H+ + Tetrahydrofolate + N-Formyl-GAR | cytosol | 2.1.2.2 | - | -
rxn05644_c0: D-ribose transport out via ABC system | H2O [cytosol] + ATP [cytosol] + D-Ribose [cytosol] -> H+ [cytosol] + ADP [cytosol] + Phosphate [cytosol] + D-Ribose [extracellular space] | several | 3.A.1.2.- | - | -
rxn29736_c0: TRANS-RXNAVI-26716.ce | GTP [cytosol] + H+ [extracellular space] -> H+ [cytosol] + GTP [extracellular space] | several | - | - | -
rxn06726_c0: Biotin:apo-[acetyl-CoA:carbondioxide ligase (ADP-forming)] ligase (AMP-forming) | ATP + BIOT + Apo-[acetyl-CoA carboxylase] -> H+ + AMP + PPi + Holo-[acetyl-CoA carboxylase] | cytosol | 6.3.4.15 | - | -
rxn05663_c0: L-tryptophan transport in via proton symport | H+ [extracellular space] + L-Tryptophan [extracellular space] <-> H+ [cytosol] + L-Tryptophan [cytosol] | several | 2.A.3.1.- | - | -
rxn05148_c0: Heme transport via ABC system | H2O [cytosol] + ATP [cytosol] + Heme [extracellular space] -> H+ [cytosol] + ADP [cytosol] + Phosphate [cytosol] + Heme [cytosol] | several | - | - | -
rxn09115_c0: heme-transporting ATPase | H2O [cytosol] + ATP [cytosol] + Heme [cytosol] -> H+ [cytosol] + ADP [cytosol] + Phosphate [cytosol] + Heme [extracellular space] | several | 3.6.3.41 | - | -
rxn05150_c0: zinc transport via ABC system | H2O [cytosol] + ATP [cytosol] + Zn2+ [extracellular space] -> H+ [cytosol] + ADP [cytosol] + Phosphate [cytosol] + Zn2+ [cytosol] | several | 3.A.1.15.-, 7.2.2.s | TRUNC_070__k141_2431_23 | -
rxn09388_c0: Zn2+-exporting ATPase | H2O [cytosol] + ATP [cytosol] + Zn2+ [cytosol] -> H+ [cytosol] + ADP [cytosol] + Phosphate [cytosol] + Zn2+ [extracellular space] | several | 3.6.3.5, 7.2.2.j | TRUNC_070__k141_2431_23 | -
rxn09389_c0: zinc (Zn+2) transport out via proton antiport (periplasm) | Zn2+ [cytosol] + 2 H+ [extracellular space] <-> 2 H+ [cytosol] + Zn2+ [extracellular space] | several | - | TRUNC_070__k141_15426_6 or TRUNC_070__k141_21507_41 or TRUNC_070__k141_31077_23 or TRUNC_070__k141_31077_53 or TRUNC_070__k141_31794_7 or TRUNC_070__k141_45374_6 | -
rxn05166_c0: Cobalt-ABC transport | H2O [cytosol] + ATP [cytosol] + Co2+ [extracellular space] -> H+ [cytosol] + ADP [cytosol] + Phosphate [cytosol] + Co2+ [cytosol] | several | - | TRUNC_070__k141_11329_4 or TRUNC_070__k141_17028_8 or TRUNC_070__k141_2431_36 | -
rxn08239_c0: Cobalt (Co+2) ABC transporter (periplasm) | H2O [cytosol] + ATP [cytosol] + Co2+ [cytosol] -> H+ [cytosol] + ADP [cytosol] + Phosphate [cytosol] + Co2+ [extracellular space] | several | - | TRUNC_070__k141_11329_4 or TRUNC_070__k141_17028_8 or TRUNC_070__k141_2431_36 | -
rxn08240_c0: cobalt (Co+2) transport out via proton antiport (periplasm) | Co2+ [cytosol] + 2 H+ [extracellular space] <-> 2 H+ [cytosol] + Co2+ [extracellular space] | several | - | TRUNC_070__k141_21507_41 or TRUNC_070__k141_31077_23 or TRUNC_070__k141_31077_53 or TRUNC_070__k141_45374_6 | -
rxn05174_c0: nickel transport via ABC system | H2O [cytosol] + ATP [cytosol] + Ni2+ [extracellular space] -> H+ [cytosol] + ADP [cytosol] + Phosphate [cytosol] + Ni2+ [cytosol] | several | 3.6.3.24, 7.2.2.i | TRUNC_070__k141_11329_4 or TRUNC_070__k141_17028_8 or TRUNC_070__k141_21507_92 or TRUNC_070__k141_2431_36 | -
rxn08989_c0: Nickle (Ni+2) ABC transporter (periplasm) | H2O [cytosol] + ATP [cytosol] + Ni2+ [cytosol] -> H+ [cytosol] + ADP [cytosol] + Phosphate [cytosol] + Ni2+ [extracellular space] | several | - | TRUNC_070__k141_11329_4 or TRUNC_070__k141_17028_8 or TRUNC_070__k141_21507_92 or TRUNC_070__k141_2431_36 | -
rxn08990_c0: nickle (Ni+2) transport out via proton antiport (periplasm) | Ni2+ [cytosol] + 2 H+ [extracellular space] <-> 2 H+ [cytosol] + Ni2+ [extracellular space] | several | - | TRUNC_070__k141_21507_41 or TRUNC_070__k141_31077_23 or TRUNC_070__k141_31077_53 or TRUNC_070__k141_45374_6 | -
rxn05240_c0: L-leucine transport in via sodium symport | Na+ [extracellular space] + L-Leucine [extracellular space] <-> L-Leucine [cytosol] + Na+ [cytosol] | several | - | TRUNC_070__k141_21924_62 | -
rxn05243_c0: Branched chain amino acid:H+ symporter (Leucine) | L-Leucine [extracellular space] + H+ [extracellular space] <-> H+ [cytosol] + L-Leucine [cytosol] | several | - | TRUNC_070__k141_21924_62 | -
rxn13339_c0: L-leucine transport in via proton antiport (vacuolar) | L-Leucine [cytosol] + H+ [extracellular space] -> H+ [cytosol] + L-Leucine [extracellular space] | several | - | TRUNC_070__k141_21924_62 | -
rxn05241_c0: L-isoleucine transport in via sodium symport | Na+ [extracellular space] + L-Isoleucine [extracellular space] <-> L-Isoleucine [cytosol] + Na+ [cytosol] | several | - | TRUNC_070__k141_21924_62 | -
rxn05244_c0: Branched chain amino acid:H+ symporter (Isoleucine) | L-Isoleucine [extracellular space] + H+ [extracellular space] <-> H+ [cytosol] + L-Isoleucine [cytosol] | several | - | TRUNC_070__k141_21924_62 | -
rxn13321_c0: L-isoleucine transport in via proton antiport (vacuolar) | L-Isoleucine [cytosol] + H+ [extracellular space] -> H+ [cytosol] + L-Isoleucine [extracellular space] | several | - | TRUNC_070__k141_21924_62 | -
rxn05303_c0: Arginine symporter | H+ [extracellular space] + L-Arginine [extracellular space] <-> H+ [cytosol] + L-Arginine [cytosol] | several | - | TRUNC_070__k141_21507_109 | -
rxn08154_c0: L-arginine transport out via proton antiport (cytoplasm to periplasm) | L-Arginine [cytosol] + H+ [extracellular space] -> H+ [cytosol] + L-Arginine [extracellular space] | several | - | TRUNC_070__k141_21507_109 | -
rxn05513_c0: calcium efflux  via ABC system | H2O [cytosol] + ATP [cytosol] + Ca2+ [cytosol] -> H+ [cytosol] + ADP [cytosol] + Phosphate [cytosol] + Ca2+ [extracellular space] | several | 3.6.3.-, 3.6.3.8, 7.2.2.h | TRUNC_070__k141_21507_92 or TRUNC_070__k141_3487_15 | -
rxn10447_c0: calcium transport via ABC system | H2O [cytosol] + ATP [cytosol] + Ca2+ [extracellular space] -> H+ [cytosol] + ADP [cytosol] + Phosphate [cytosol] + Ca2+ [cytosol] | several | 3.6.3.- | TRUNC_070__k141_21507_92 or TRUNC_070__k141_3487_15 | -
rxn05516_c0: Cadmium-translocating P-type ATPase | H2O [cytosol] + ATP [cytosol] + Cd2+ [cytosol] -> H+ [cytosol] + ADP [cytosol] + Phosphate [cytosol] + Cd2+ [extracellular space] | several | 3.6.3.3, 3.6.3.46, 3.A.3.-.- | TRUNC_070__k141_21507_92 | -
rxn08196_c0: cadmium (Cd+2) transport out via proton antiport (periplasm) | H+ [extracellular space] + Cd2+ [cytosol] <-> H+ [cytosol] + Cd2+ [extracellular space] | several | - | TRUNC_070__k141_15426_6 or TRUNC_070__k141_21507_41 or TRUNC_070__k141_31077_23 or TRUNC_070__k141_31077_53 or TRUNC_070__k141_31794_7 or TRUNC_070__k141_45374_6 | -
rxn10453_c0: cadmium transport in via ABC system | H2O [cytosol] + ATP [cytosol] + Cd2+ [extracellular space] -> H+ [cytosol] + ADP [cytosol] + Phosphate [cytosol] + Cd2+ [cytosol] | several | - | TRUNC_070__k141_21507_92 | -
rxn05628_c0: Arginine permease | H+ [extracellular space] + Ornithine [extracellular space] <-> H+ [cytosol] + Ornithine [cytosol] | several | - | TRUNC_070__k141_21507_109 | -
rxn09731_c0: ornithine mitochondrial transport via proton antiport | Ornithine [cytosol] + H+ [extracellular space] -> H+ [cytosol] + Ornithine [extracellular space] | several | - | TRUNC_070__k141_21507_109 | -
rxn00470_c0: L-ornithine carboxy-lyase (putrescine-forming) | H+ + Ornithine -> CO2 + Putrescine | cytosol | 4.1.1.17 | - | -